Pathway: Biosynthesis of nucleotide sugars - Legionella geestiana
KEGG pathway lgt01250
Organism: Legionella geestiana (Prokaryotes > Bacteria > other Gammaproteobacteria > Legionella)
Projected from a reference pathway through KEGG orthologs, so not all of it need apply to this organism.
Class: Pathway map

[UDP-MurNAc biosynthesis, Fru-6P => UDP-MurNAc (module M00995, complete in this genome)]
(1) D-Fructose 6-phosphate => D-Glucosamine 6-phosphate. L-Glutamine + D-Fructose 6-phosphate <=> L-Glutamate + D-Glucosamine 6-phosphate (R00768, EC 2.6.1.16). Catalysed by glutamine---fructose-6-phosphate transaminase (isomerizing): glmS (E4T54_05395).
(2) D-Glucosamine 6-phosphate => alpha-D-Glucosamine 1-phosphate. alpha-D-Glucosamine 1-phosphate <=> D-Glucosamine 6-phosphate (R02060, EC 5.4.2.10). Catalysed by phosphoglucosamine mutase: glmM (E4T54_04780).
(3) alpha-D-Glucosamine 1-phosphate => N-Acetyl-alpha-D-glucosamine 1-phosphate. Acetyl-CoA + alpha-D-Glucosamine 1-phosphate <=> CoA + N-Acetyl-alpha-D-glucosamine 1-phosphate (R05332, EC 2.3.1.157). Catalysed by bifunctional UDP-N-acetylglucosamine pyrophosphorylase / glucosamine-1-phosphate N-acetyltransferase: glmU (E4T54_06335).
(4) N-Acetyl-alpha-D-glucosamine 1-phosphate => UDP-N-acetyl-alpha-D-glucosamine. UTP + N-Acetyl-alpha-D-glucosamine 1-phosphate <=> Diphosphate + UDP-N-acetyl-alpha-D-glucosamine (R00416, EC 2.7.7.23). Catalysed by bifunctional UDP-N-acetylglucosamine pyrophosphorylase / glucosamine-1-phosphate N-acetyltransferase: glmU; UDP-N-acetylglucosamine pyrophosphorylase: E4T54_08400.
(5) UDP-N-acetyl-alpha-D-glucosamine => UDP-N-acetyl-3-(1-carboxyvinyl)-D-glucosamine. Phosphoenolpyruvate + UDP-N-acetyl-alpha-D-glucosamine <=> UDP-N-acetyl-3-(1-carboxyvinyl)-D-glucosamine + Orthophosphate (R00660, EC 2.5.1.7). Catalysed by UDP-N-acetylglucosamine 1-carboxyvinyltransferase: murA (E4T54_00725).
(6) UDP-N-acetyl-3-(1-carboxyvinyl)-D-glucosamine => UDP-N-acetylmuramate. UDP-N-acetylmuramate + NAD+ <=> UDP-N-acetyl-3-(1-carboxyvinyl)-D-glucosamine + NADH + H+ (R03191, EC 1.3.1.98). Catalysed by UDP-N-acetylmuramate dehydrogenase: murB (E4T54_04105). Alternatively: UDP-N-acetylmuramate + NADP+ <=> UDP-N-acetyl-3-(1-carboxyvinyl)-D-glucosamine + NADPH + H+ (R03192, EC 1.3.1.98). Catalysed by UDP-N-acetylmuramate dehydrogenase: murB.

[CMP-KDO biosynthesis, ribulose-5P => CMP-KDO (module M00063, complete in this genome)]
(1) D-Ribulose 5-phosphate => D-Arabinose 5-phosphate. D-Arabinose 5-phosphate <=> D-Ribulose 5-phosphate (R01530, EC 5.3.1.13). Catalysed by arabinose-5-phosphate isomerase: E4T54_00760.
(2) D-Arabinose 5-phosphate => 3-Deoxy-D-manno-octulosonate 8-phosphate. 3-Deoxy-D-manno-octulosonate 8-phosphate + Orthophosphate <=> Phosphoenolpyruvate + D-Arabinose 5-phosphate + H2O (R03254, EC 2.5.1.55). Catalysed by 2-dehydro-3-deoxyphosphooctonate aldolase (KDO 8-P synthase): E4T54_02870.
(3) 3-Deoxy-D-manno-octulosonate 8-phosphate => 3-Deoxy-D-manno-octulosonate. 3-Deoxy-D-manno-octulosonate 8-phosphate + H2O <=> 3-Deoxy-D-manno-octulosonate + Orthophosphate (R03350, EC 3.1.3.45). Catalysed by 3-deoxy-D-manno-octulosonate 8-phosphate phosphatase (KDO 8-P phosphatase): E4T54_00765.
(4) 3-Deoxy-D-manno-octulosonate => CMP-3-deoxy-D-manno-octulosonate. CTP + 3-Deoxy-D-manno-octulosonate <=> Diphosphate + CMP-3-deoxy-D-manno-octulosonate (R03351, EC 2.7.7.38). Catalysed by 3-deoxy-manno-octulosonate cytidylyltransferase (CMP-KDO synthetase): E4T54_09595.

[GDP-Man biosynthesis, Fru-6P => GDP-Man (module M01000, complete in this genome)]
(1) D-Fructose 6-phosphate <=> D-Mannose 6-phosphate. D-Mannose 6-phosphate <=> D-Fructose 6-phosphate (R00772, EC 5.3.1.8). Catalysed by mannose-1-phosphate guanylyltransferase / mannose-6-phosphate isomerase: E4T54_06460.
(2) D-Mannose 6-phosphate <=> D-Mannose 1-phosphate (R01818, EC 5.4.2.8). Catalysed by phosphomannomutase / phosphoglucomutase: E4T54_09645.
(3) D-Mannose 1-phosphate => GDP-mannose. GTP + D-Mannose 1-phosphate <=> Diphosphate + GDP-mannose (R00885, EC 2.7.7.13). Catalysed by mannose-1-phosphate guanylyltransferase / mannose-6-phosphate isomerase: E4T54_06460.

[UDP-GlcA/GalA biosynthesis, UDP-Glc => UDP-GlcA => UDP-GalA (module M00999, complete in this genome)]
(1) UDP-glucose => UDP-glucuronate. UDP-glucose + H2O + 2 NAD+ <=> UDP-glucuronate + 2 NADH + 2 H+ (R00286, EC 1.1.1.22). Catalysed by UDPglucose 6-dehydrogenase: E4T54_02565.
(2) UDP-glucuronate <=> UDP-D-galacturonate (R01385, EC 5.1.3.6). Catalysed by UDP-glucuronate 4-epimerase: E4T54_11320.

[UDP-ManNAcA biosynthesis, UDP-GlcNAc => UDP-ManNAcA (module M01014, complete in this genome)]
(1) UDP-N-acetyl-alpha-D-glucosamine <=> UDP-N-acetyl-D-mannosamine (R00420, EC 5.1.3.14). Catalysed by UDP-N-acetylglucosamine 2-epimerase (non-hydrolysing): E4T54_02665.
(2) UDP-N-acetyl-D-mannosamine => UDP-N-acetyl-D-mannosaminouronate. UDP-N-acetyl-D-mannosamine + 2 NAD+ + H2O <=> UDP-N-acetyl-D-mannosaminouronate + 2 NADH + 2 H+ (R03317, EC 1.1.1.336). Catalysed by UDP-N-acetyl-D-mannosaminuronic acid dehydrogenase: wecC (E4T54_02670).

[UDP-MurNAc biosynthesis, anhMurNAc => UDP-MurNAc (module M00996, partly present)]
(1) 1,6-Anhydro-N-acetyl-beta-muramate => N-Acetylmuramic acid 6-phosphate. ATP + 1,6-Anhydro-N-acetyl-beta-muramate + H2O <=> ADP + N-Acetylmuramic acid 6-phosphate (R12755, EC 2.7.1.170). Catalysed by anhydro-N-acetylmuramic acid kinase: E4T54_11535.
(2) N-Acetylmuramic acid 6-phosphate => N-Acetylmuramate. Reaction R11785. No gene is listed for this step.
(3) N-Acetylmuramate => N-Acetylmuramic acid alpha-1-phosphate. N-Acetylmuramate + ATP <=> N-Acetylmuramic acid alpha-1-phosphate + ADP (R11024, EC 2.7.1.221). Catalysed by N-acetylmuramate 1-kinase: E4T54_07370.
(4) N-Acetylmuramic acid alpha-1-phosphate => UDP-N-acetylmuramate. N-Acetylmuramic acid alpha-1-phosphate + UTP <=> UDP-N-acetylmuramate + Diphosphate (R11025, EC 2.7.7.99). Catalysed by N-acetyl-alpha-D-muramate 1-phosphate uridylyltransferase: E4T54_07365.

[UDP-Glc biosynthesis, Glc => UDP-Glc (module M00549, partly present)]
(1) alpha-D-Glucose => alpha-D-Glucose 6-phosphate. Reaction R01786 or R02189. No gene is listed for this step.
(2) alpha-D-Glucose 6-phosphate => D-Glucose 1-phosphate. D-Glucose 1-phosphate <=> alpha-D-Glucose 6-phosphate (R00959, EC 5.4.2.2). Catalysed by phosphomannomutase / phosphoglucomutase: E4T54_09645.
(3) D-Glucose 1-phosphate => UDP-glucose. UTP + D-Glucose 1-phosphate <=> Diphosphate + UDP-glucose (R00289, EC 2.7.7.9). Catalysed by UTP--glucose-1-phosphate uridylyltransferase: galU (E4T54_02560).

[GDP-DDmanHep biosynthesis, sedoheptulose-7P => GDP-DDmanHep (module M01028, partly present)]
(1) Sedoheptulose 7-phosphate <=> D-glycero-alpha-D-manno-Heptose 7-phosphate (R09769, EC 5.3.1.28). Catalysed by D-sedoheptulose 7-phosphate isomerase: E4T54_06000.
(2) D-glycero-alpha-D-manno-Heptose 7-phosphate => D-glycero-alpha-D-manno-Heptose 1,7-bisphosphate. Reaction R09770. No gene is listed for this step.
(3) D-glycero-alpha-D-manno-Heptose 1,7-bisphosphate => D-glycero-alpha-D-manno-Heptose 1-phosphate. D-glycero-alpha-D-manno-Heptose 1,7-bisphosphate + H2O <=> D-glycero-alpha-D-manno-Heptose 1-phosphate + Orthophosphate (R09771, EC 3.1.3.83). Catalysed by D-glycero-D-manno-heptose 1,7-bisphosphate phosphatase: gmhB (E4T54_08385).
(4) D-glycero-alpha-D-manno-Heptose 1-phosphate => GDP-D-glycero-alpha-D-manno-heptose. Reaction R09772. No gene is listed for this step.

[UDP-GalNAcA biosynthesis, UDP-GlcNAc => UDP-GalNAcA (module M01036, partly present)]
(1) UDP-N-acetyl-alpha-D-glucosamine => UDP-N-acetyl-2-amino-2-deoxy-D-glucuronate. UDP-N-acetyl-alpha-D-glucosamine + 2 NAD+ + H2O <=> UDP-N-acetyl-2-amino-2-deoxy-D-glucuronate + 2 NADH + 2 H+ (R00421, EC 1.1.1.136). Catalysed by UDP-N-acetyl-D-glucosamine/UDP-N-acetyl-D-galactosamine dehydrogenase: E4T54_02415.
(2) UDP-N-acetyl-2-amino-2-deoxy-D-glucuronate <=> UDP-N-acetyl-D-galactosaminuronic acid. Reaction R08706. No gene is listed for this step.
(3) From the substrate of step 1: UDP-N-acetyl-alpha-D-glucosamine <=> UDP-N-acetyl-D-galactosamine. Reaction R00418. No gene is listed for this step.
(4) UDP-N-acetyl-D-galactosamine => UDP-N-acetyl-D-galactosaminuronic acid. UDP-N-acetyl-D-galactosamine + 2 NAD+ + H2O <=> UDP-N-acetyl-D-galactosaminuronic acid + 2 NADH + 2 H+ (R06894, EC 1.1.1.-). Catalysed by UDP-N-acetyl-D-glucosamine/UDP-N-acetyl-D-galactosamine dehydrogenase: E4T54_02415.

[UDP-QuiNAc biosynthesis, UDP-GlcNAc => UDP-QuiNAc (module M01009, partly present)]
(1) UDP-N-acetyl-alpha-D-glucosamine => UDP-2-acetamido-4-dehydro-2,6-dideoxyglucose. Reaction R10266. No gene is listed for this step.
(2) UDP-2-acetamido-4-dehydro-2,6-dideoxyglucose => UDP-2-acetamido-2,6-dideoxy-alpha-D-glucose. UDP-2-acetamido-4-dehydro-2,6-dideoxyglucose + NADPH + H+ <=> UDP-2-acetamido-2,6-dideoxy-alpha-D-glucose + NADP+ (R12556, EC 1.1.1.426). Catalysed by UDP-N-acetyl-alpha-D-quinovosamine dehydrogenase: E4T54_10170. Alternatively: UDP-2-acetamido-4-dehydro-2,6-dideoxyglucose + NADH + H+ <=> UDP-2-acetamido-2,6-dideoxy-alpha-D-glucose + NAD+ (R12760, EC 1.1.1.426). Catalysed by UDP-N-acetyl-alpha-D-quinovosamine dehydrogenase: E4T54_10170.

[Further reactions]
- Sedoheptulose 7-phosphate <=> D-glycero-beta-D-manno-Heptose 7-phosphate (R05645, EC 5.3.1.28). Catalysed by D-sedoheptulose 7-phosphate isomerase: E4T54_06000.
- D-glycero-beta-D-manno-Heptose 1,7-bisphosphate => D-glycero-beta-D-manno-Heptose 1-phosphate. D-glycero-beta-D-manno-Heptose 1,7-bisphosphate + H2O <=> D-glycero-beta-D-manno-Heptose 1-phosphate + Orthophosphate (R05647, EC 3.1.3.82). Catalysed by D-glycero-D-manno-heptose 1,7-bisphosphate phosphatase: gmhB.
- CDP-4-dehydro-6-deoxy-D-glucose => CDP-4-dehydro-3,6-dideoxy-D-glucose. CDP-4-dehydro-3,6-dideoxy-D-glucose + NAD+ + H2O <=> CDP-4-dehydro-6-deoxy-D-glucose + NADH + H+ (R03391, EC 1.17.1.1). Catalysed by CDP-4-dehydro-6-deoxyglucose reductase, E3: E4T54_05645.
- CDP-4-dehydro-6-deoxy-D-glucose => CDP-4-dehydro-3,6-dideoxy-D-glucose. CDP-4-dehydro-3,6-dideoxy-D-glucose + NADP+ + H2O <=> CDP-4-dehydro-6-deoxy-D-glucose + NADPH + H+ (R03392, EC 1.17.1.1). Catalysed by CDP-4-dehydro-6-deoxyglucose reductase, E3: E4T54_05645.
- UDP-2-acetamido-2-deoxy-alpha-D-ribo-hex-3-uluronate => UDP-2-acetamido-3-amino-2,3-dideoxy-alpha-D-glucuronate. UDP-2-acetamido-2-deoxy-alpha-D-ribo-hex-3-uluronate + L-Glutamate <=> UDP-2-acetamido-3-amino-2,3-dideoxy-alpha-D-glucuronate + 2-Oxoglutarate (R10141, EC 2.6.1.98). Catalysed by UDP-2-acetamido-2-deoxy-ribo-hexuluronate aminotransferase: E4T54_01210.
- UDP-glucose <=> UDP-alpha-D-galactose (R00291, EC 5.1.3.2). Catalysed by UDP-glucose 4-epimerase: E4T54_06455.
- alpha-D-Glucose 6-phosphate <=> D-Fructose 6-phosphate (R13199, EC 5.3.1.9). Catalysed by glucose-6-phosphate isomerase: E4T54_02660.
- N-Acetyl-D-glucosamine => N-Acetyl-alpha-D-glucosamine 1-phosphate. N-Acetyl-D-glucosamine + ATP <=> N-Acetyl-alpha-D-glucosamine 1-phosphate + ADP (R08968, EC 2.7.1.162, 2.7.1.-). Catalysed by N-acetylmuramate 1-kinase: E4T54_07370.

[Modules complete in this genome]
- CMP-KDO biosynthesis, ribulose-5P => CMP-KDO (M00063)
- UDP-GlcNAc biosynthesis, prokaryotes, Fru-6P => UDP-GlcNAc (M00909)
- UDP-MurNAc biosynthesis, Fru-6P => UDP-MurNAc (M00995)
- UDP-GlcA/GalA biosynthesis, UDP-Glc => UDP-GlcA => UDP-GalA (M00999)
- UDP-ManNAcA biosynthesis, UDP-GlcNAc => UDP-ManNAcA (M01014)
- GDP-Man biosynthesis, Fru-6P => GDP-Man (M01000)
